Model Exported from COBRA Toolbox (emilpaulitz/PCM): SLIME pseudo reaction (part 1 of 2)
Organism: an organism or community that the file does not name
210 reactions.

1. SLIME reaction
   [GP0401] PG(18:1(9Z)/16:0), prokaryotic [chloroplastMembrane] => FA 16:0 chain [chloroplast] + FA 18:1(9Z) chain [chloroplast] + PG backbone [chloroplast]

2. SLIME reaction [lipid pseudoreaction - chain]
   FA 16:0 chain + FA 16:1(7Z) chain + FA 16:2(7Z,10Z) chain + FA 16:3(7Z,10Z,13Z) chain + FA 18:0 chain + FA 18:1(9Z) chain + FA 18:2(9Z,12Z) chain + FA 18:3(9Z,12Z,15Z) chain + Chlorophyll-a chain + Chlorophyll-b chain + Phytyl chain => Lipid chain  (chloroplast)

3. SLIME reaction [merge]
   Lipid backbone + Lipid chain => Lipid  (chloroplast)

4. SLIME reaction [lipid pseudoreaction - backbone]
   CDP-DG C34 backbone + Chlorophyll backbone + DG backbone + DGDG backbone + fatty acid backbone + LPA backbone + MGDG backbone + MGMG backbone + PA backbone + PC backbone + PG backbone + PGP backbone + SQDG backbone + TG backbone => Lipid backbone  (chloroplast)

5. SLIME reaction
   [GP0401] PG(18:1(9Z)/16:1(3E)), prokaryotic [chloroplastMembrane] => FA 16:1(7Z) chain [chloroplast] + FA 18:1(9Z) chain [chloroplast] + PG backbone [chloroplast]

6. SLIME reaction
   [GP0401] PG(18:2(9Z,12Z)/16:1(3E)), prokaryotic [chloroplastMembrane] => FA 16:1(7Z) chain [chloroplast] + FA 18:2(9Z,12Z) chain [chloroplast] + PG backbone [chloroplast]

7. SLIME reaction
   [GP0401] PG(18:3(9Z,12Z,15Z)/16:1(3E)), prokaryotic [chloroplastMembrane] => FA 16:1(7Z) chain [chloroplast] + FA 18:3(9Z,12Z,15Z) chain [chloroplast] + PG backbone [chloroplast]

8. SLIME reaction
   [GP0501] PGP(18:1(9Z)/16:0), prokaryotic [chloroplastMembrane] => FA 16:0 chain [chloroplast] + FA 18:1(9Z) chain [chloroplast] + PGP backbone [chloroplast]

9. SLIME reaction
   [GL0501] SQDG(16:0/18:2(9Z,12Z)), eukaryotic [chloroplastMembrane] => FA 16:0 chain [chloroplast] + FA 18:2(9Z,12Z) chain [chloroplast] + SQDG backbone [chloroplast]

10. SLIME reaction
   [GL0501] SQDG(16:0/18:3(9Z,12Z,15Z)), eukaryotic [chloroplastMembrane] => FA 16:0 chain [chloroplast] + FA 18:3(9Z,12Z,15Z) chain [chloroplast] + SQDG backbone [chloroplast]

11. SLIME reaction
   [GL0501] SQDG(18:1(9Z)/16:0), prokaryotic [chloroplastMembrane] => FA 16:0 chain [chloroplast] + FA 18:1(9Z) chain [chloroplast] + SQDG backbone [chloroplast]

12. SLIME reaction
   [GL0501] SQDG(18:2(9Z,12Z)/16:0), prokaryotic [chloroplastMembrane] => FA 16:0 chain [chloroplast] + FA 18:2(9Z,12Z) chain [chloroplast] + SQDG backbone [chloroplast]

13. SLIME reaction
   [GL0501] SQDG(18:3(9Z,12Z,15Z)/16:0), prokaryotic [chloroplastMembrane] => FA 16:0 chain [chloroplast] + FA 18:3(9Z,12Z,15Z) chain [chloroplast] + SQDG backbone [chloroplast]

14. SLIME reaction
   [GL0301] TG(16:0/16:0/16:0) [plastoglobuli] => 3 FA 16:0 chain [chloroplast] + TG backbone [chloroplast]

15. SLIME reaction
   TG backbone + TG backbone + TG backbone + TG backbone => TG backbone  (chloroplast)

16. SLIME reaction
   [GL0301] TG(16:0_16:0_16:1(7Z)) [plastoglobuli] => 2 FA 16:0 chain [chloroplast] + FA 16:1(7Z) chain [chloroplast] + TG backbone [chloroplast]

17. SLIME reaction
   [GL0301] TG(16:0_16:1(7Z)_16:1(7Z)) [plastoglobuli] => FA 16:0 chain [chloroplast] + 2 FA 16:1(7Z) chain [chloroplast] + TG backbone [chloroplast]

18. SLIME reaction
   [GL0301] TG(16:0/16:0/16:2(7Z,10Z)) [plastoglobuli] => 2 FA 16:0 chain [chloroplast] + FA 16:2(7Z,10Z) chain [chloroplast] + TG backbone [chloroplast]

19. SLIME reaction
   [GL0301] TG(16:0_16:1(7Z)_16:2(7Z,10Z)) [plastoglobuli] => FA 16:0 chain [chloroplast] + FA 16:1(7Z) chain [chloroplast] + FA 16:2(7Z,10Z) chain [chloroplast] + TG backbone [chloroplast]

20. SLIME reaction
   [GL0301] TG(16:1(7Z)/16:1(7Z)/16:1(7Z)) [plastoglobuli] => 3 FA 16:1(7Z) chain [chloroplast] + TG backbone [chloroplast]

21. SLIME reaction
   [GL0301] TG(16:0/16:0/16:3(7Z,10Z,13Z)) [plastoglobuli] => 2 FA 16:0 chain [chloroplast] + FA 16:3(7Z,10Z,13Z) chain [chloroplast] + TG backbone [chloroplast]

22. SLIME reaction
   [GL0301] TG(16:2(7Z,10Z)/16:2(7Z,10Z)/16:0) [plastoglobuli] => FA 16:0 chain [chloroplast] + 2 FA 16:2(7Z,10Z) chain [chloroplast] + TG backbone [chloroplast]

23. SLIME reaction
   [GL0301] TG(16:1(7Z)_16:1(7Z)_16:2(7Z,10Z)) [plastoglobuli] => 2 FA 16:1(7Z) chain [chloroplast] + FA 16:2(7Z,10Z) chain [chloroplast] + TG backbone [chloroplast]

24. SLIME reaction
   [GL0301] TG(16:1(7Z)/16:0/16:3(7Z,10Z,13Z)) [plastoglobuli] => FA 16:0 chain [chloroplast] + FA 16:1(7Z) chain [chloroplast] + FA 16:3(7Z,10Z,13Z) chain [chloroplast] + TG backbone [chloroplast]

25. SLIME reaction
   [GL0301] TG(16:2(7Z,10Z)/16:3(7Z,10Z,13Z)/16:0) [plastoglobuli] => FA 16:0 chain [chloroplast] + FA 16:2(7Z,10Z) chain [chloroplast] + FA 16:3(7Z,10Z,13Z) chain [chloroplast] + TG backbone [chloroplast]

26. SLIME reaction
   [GL0301] TG(16:1(7Z)_16:2(7Z,10Z)_16:2(7Z,10Z)) [plastoglobuli] => FA 16:1(7Z) chain [chloroplast] + 2 FA 16:2(7Z,10Z) chain [chloroplast] + TG backbone [chloroplast]

27. SLIME reaction
   [GL0301] TG(16:1(7Z)/16:1(7Z)/16:3(7Z,10Z,13Z)) [plastoglobuli] => 2 FA 16:1(7Z) chain [chloroplast] + FA 16:3(7Z,10Z,13Z) chain [chloroplast] + TG backbone [chloroplast]

28. SLIME reaction
   [GL0301] TG(16:1(7Z)_16:2(7Z,10Z)_16:3(7Z,10Z,13Z)) [plastoglobuli] => FA 16:1(7Z) chain [chloroplast] + FA 16:2(7Z,10Z) chain [chloroplast] + FA 16:3(7Z,10Z,13Z) chain [chloroplast] + TG backbone [chloroplast]

29. SLIME reaction
   [GL0301] TG(16:2(7Z,10Z)/16:2(7Z,10Z)/16:2(7Z,10Z)) [plastoglobuli] => 3 FA 16:2(7Z,10Z) chain [chloroplast] + TG backbone [chloroplast]

30. SLIME reaction
   [GL0301] TG(16:2(7Z,10Z)_16:2(7Z,10Z)_16:3(7Z,10Z,13Z)) [plastoglobuli] => 2 FA 16:2(7Z,10Z) chain [chloroplast] + FA 16:3(7Z,10Z,13Z) chain [chloroplast] + TG backbone [chloroplast]

31. SLIME reaction
   [GL0301] TG(16:2(7Z,10Z)/16:3(7Z,10Z,13Z)/16:3(7Z,10Z,13Z)) [plastoglobuli] => FA 16:2(7Z,10Z) chain [chloroplast] + 2 FA 16:3(7Z,10Z,13Z) chain [chloroplast] + TG backbone [chloroplast]

32. SLIME reaction
   [GL0301] TG(16:0/16:0/18:0) [plastoglobuli] => 2 FA 16:0 chain [chloroplast] + FA 18:0 chain [chloroplast] + TG backbone [chloroplast]

33. SLIME reaction
   [GL0301] TG(16:0_16:0_18:1(9Z)) [plastoglobuli] => 2 FA 16:0 chain [chloroplast] + FA 18:1(9Z) chain [chloroplast] + TG backbone [chloroplast]

34. SLIME reaction
   [GL0301] TG(16:1(7Z)/16:0/18:0) [plastoglobuli] => FA 16:0 chain [chloroplast] + FA 16:1(7Z) chain [chloroplast] + FA 18:0 chain [chloroplast] + TG backbone [chloroplast]

35. SLIME reaction
   [GL0301] TG(16:0_16:1(7Z)_18:1(9Z)) [plastoglobuli] => FA 16:0 chain [chloroplast] + FA 16:1(7Z) chain [chloroplast] + FA 18:1(9Z) chain [chloroplast] + TG backbone [chloroplast]

36. SLIME reaction
   [GL0301] TG(16:1(7Z)/16:1(7Z)/18:0) [plastoglobuli] => 2 FA 16:1(7Z) chain [chloroplast] + FA 18:0 chain [chloroplast] + TG backbone [chloroplast]

37. SLIME reaction
   [GL0301] TG(16:0/16:0/18:2(9Z,12Z)) [plastoglobuli] => 2 FA 16:0 chain [chloroplast] + FA 18:2(9Z,12Z) chain [chloroplast] + TG backbone [chloroplast]

38. SLIME reaction
   [GL0301] TG(16:0_16:0_18:3(9Z,12Z,15Z)) [plastoglobuli] => 2 FA 16:0 chain [chloroplast] + FA 18:3(9Z,12Z,15Z) chain [chloroplast] + TG backbone [chloroplast]

39. SLIME reaction
   [GL0301] TG(16:0_16:2(7Z,10Z)_18:1(9Z)) [plastoglobuli] => FA 16:0 chain [chloroplast] + FA 16:2(7Z,10Z) chain [chloroplast] + FA 18:1(9Z) chain [chloroplast] + TG backbone [chloroplast]

40. SLIME reaction
   [GL0301] TG(16:0_16:1(7Z)_18:2(9Z,12Z)) [plastoglobuli] => FA 16:0 chain [chloroplast] + FA 16:1(7Z) chain [chloroplast] + FA 18:2(9Z,12Z) chain [chloroplast] + TG backbone [chloroplast]

41. SLIME reaction
   [GL0301] TG(16:1(7Z)_16:1(7Z)_18:1(9Z)) [plastoglobuli] => 2 FA 16:1(7Z) chain [chloroplast] + FA 18:1(9Z) chain [chloroplast] + TG backbone [chloroplast]

42. SLIME reaction
   [GL0301] TG(16:1(7Z)/16:2(7Z,10Z)/18:0) [plastoglobuli] => FA 16:1(7Z) chain [chloroplast] + FA 16:2(7Z,10Z) chain [chloroplast] + FA 18:0 chain [chloroplast] + TG backbone [chloroplast]

43. SLIME reaction
   [GL0301] TG(18:2(9Z,12Z)/16:2(7Z,10Z)/16:0) [plastoglobuli] => FA 16:0 chain [chloroplast] + FA 16:2(7Z,10Z) chain [chloroplast] + FA 18:2(9Z,12Z) chain [chloroplast] + TG backbone [chloroplast]

44. SLIME reaction
   [GL0301] TG(16:0_16:1(7Z)_18:3(9Z,12Z,15Z)) [plastoglobuli] => FA 16:0 chain [chloroplast] + FA 16:1(7Z) chain [chloroplast] + FA 18:3(9Z,12Z,15Z) chain [chloroplast] + TG backbone [chloroplast]

45. SLIME reaction
   [GL0301] TG(16:1(7Z)_16:2(7Z,10Z)_18:1(9Z)) [plastoglobuli] => FA 16:1(7Z) chain [chloroplast] + FA 16:2(7Z,10Z) chain [chloroplast] + FA 18:1(9Z) chain [chloroplast] + TG backbone [chloroplast]

46. SLIME reaction
   [GL0301] TG(16:1(7Z)_16:1(7Z)_18:2(9Z,12Z)) [plastoglobuli] => 2 FA 16:1(7Z) chain [chloroplast] + FA 18:2(9Z,12Z) chain [chloroplast] + TG backbone [chloroplast]

47. SLIME reaction
   [GL0301] TG(18:1(9Z)/16:0/16:3(7Z,10Z,13Z)) [plastoglobuli] => FA 16:0 chain [chloroplast] + FA 16:3(7Z,10Z,13Z) chain [chloroplast] + FA 18:1(9Z) chain [chloroplast] + TG backbone [chloroplast]

48. SLIME reaction
   [GL0301] TG(16:2(7Z,10Z)/16:2(7Z,10Z)/18:0) [plastoglobuli] => 2 FA 16:2(7Z,10Z) chain [chloroplast] + FA 18:0 chain [chloroplast] + TG backbone [chloroplast]

49. SLIME reaction
   [GL0301] TG(18:2(9Z,12Z)/16:3(7Z,10Z,13Z)/16:0) [plastoglobuli] => FA 16:0 chain [chloroplast] + FA 16:3(7Z,10Z,13Z) chain [chloroplast] + FA 18:2(9Z,12Z) chain [chloroplast] + TG backbone [chloroplast]

50. SLIME reaction
   [GL0301] TG(16:0_16:2(7Z,10Z)_18:3(9Z,12Z,15Z)) [plastoglobuli] => FA 16:0 chain [chloroplast] + FA 16:2(7Z,10Z) chain [chloroplast] + FA 18:3(9Z,12Z,15Z) chain [chloroplast] + TG backbone [chloroplast]

51. SLIME reaction
   [GL0301] TG(16:1(7Z)_16:2(7Z,10Z)_18:2(9Z,12Z)) [plastoglobuli] => FA 16:1(7Z) chain [chloroplast] + FA 16:2(7Z,10Z) chain [chloroplast] + FA 18:2(9Z,12Z) chain [chloroplast] + TG backbone [chloroplast]

52. SLIME reaction
   [GL0301] TG(16:2(7Z,10Z)_16:2(7Z,10Z)_18:1(9Z)) [plastoglobuli] => 2 FA 16:2(7Z,10Z) chain [chloroplast] + FA 18:1(9Z) chain [chloroplast] + TG backbone [chloroplast]

53. SLIME reaction
   [GL0301] TG(18:1(9Z)/16:1(7Z)/16:3(7Z,10Z,13Z)) [plastoglobuli] => FA 16:1(7Z) chain [chloroplast] + FA 16:3(7Z,10Z,13Z) chain [chloroplast] + FA 18:1(9Z) chain [chloroplast] + TG backbone [chloroplast]

54. SLIME reaction
   [GL0301] TG(16:2(7Z,10Z)/16:3(7Z,10Z,13Z)/18:0) [plastoglobuli] => FA 16:2(7Z,10Z) chain [chloroplast] + FA 16:3(7Z,10Z,13Z) chain [chloroplast] + FA 18:0 chain [chloroplast] + TG backbone [chloroplast]

55. SLIME reaction
   [GL0301] TG(16:1(7Z)/16:1(7Z)/18:3(9Z,12Z,15Z)) [plastoglobuli] => 2 FA 16:1(7Z) chain [chloroplast] + FA 18:3(9Z,12Z,15Z) chain [chloroplast] + TG backbone [chloroplast]

56. SLIME reaction
   [GL0301] TG(16:0_16:3(7Z,10Z,13Z)_18:3(9Z,12Z,15Z)) [plastoglobuli] => FA 16:0 chain [chloroplast] + FA 16:3(7Z,10Z,13Z) chain [chloroplast] + FA 18:3(9Z,12Z,15Z) chain [chloroplast] + TG backbone [chloroplast]

57. SLIME reaction
   [GL0301] TG(16:1(7Z)_16:3(7Z,10Z,13Z)_18:2(9Z,12Z)) [plastoglobuli] => FA 16:1(7Z) chain [chloroplast] + FA 16:3(7Z,10Z,13Z) chain [chloroplast] + FA 18:2(9Z,12Z) chain [chloroplast] + TG backbone [chloroplast]

58. SLIME reaction
   [GL0301] TG(16:1(7Z)_16:2(7Z,10Z)_18:3(9Z,12Z,15Z)) [plastoglobuli] => FA 16:1(7Z) chain [chloroplast] + FA 16:2(7Z,10Z) chain [chloroplast] + FA 18:3(9Z,12Z,15Z) chain [chloroplast] + TG backbone [chloroplast]

59. SLIME reaction
   [GL0301] TG(16:2(7Z,10Z)_16:2(7Z,10Z)_18:2(9Z,12Z)) [plastoglobuli] => 2 FA 16:2(7Z,10Z) chain [chloroplast] + FA 18:2(9Z,12Z) chain [chloroplast] + TG backbone [chloroplast]

60. SLIME reaction
   [GL0301] TG(16:2(7Z,10Z)_16:3(7Z,10Z,13Z)_18:1(9Z)) [plastoglobuli] => FA 16:2(7Z,10Z) chain [chloroplast] + FA 16:3(7Z,10Z,13Z) chain [chloroplast] + FA 18:1(9Z) chain [chloroplast] + TG backbone [chloroplast]

61. SLIME reaction
   [GL0301] TG(18:3(9Z,12Z,15Z)/16:3(7Z,10Z,13Z)/16:1(7Z)) [plastoglobuli] => FA 16:1(7Z) chain [chloroplast] + FA 16:3(7Z,10Z,13Z) chain [chloroplast] + FA 18:3(9Z,12Z,15Z) chain [chloroplast] + TG backbone [chloroplast]

62. SLIME reaction
   [GL0301] TG(16:2(7Z,10Z)_16:3(7Z,10Z,13Z)_18:2(9Z,12Z)) [plastoglobuli] => FA 16:2(7Z,10Z) chain [chloroplast] + FA 16:3(7Z,10Z,13Z) chain [chloroplast] + FA 18:2(9Z,12Z) chain [chloroplast] + TG backbone [chloroplast]

63. SLIME reaction
   [GL0301] TG(16:2(7Z,10Z)_16:2(7Z,10Z)_18:3(9Z,12Z,15Z)) [plastoglobuli] => 2 FA 16:2(7Z,10Z) chain [chloroplast] + FA 18:3(9Z,12Z,15Z) chain [chloroplast] + TG backbone [chloroplast]

64. SLIME reaction
   [GL0301] TG(16:2(7Z,10Z)_16:3(7Z,10Z,13Z)_18:3(9Z,12Z,15Z)) [plastoglobuli] => FA 16:2(7Z,10Z) chain [chloroplast] + FA 16:3(7Z,10Z,13Z) chain [chloroplast] + FA 18:3(9Z,12Z,15Z) chain [chloroplast] + TG backbone [chloroplast]

65. SLIME reaction
   [GL0301] TG(18:2(9Z,12Z)/16:3(7Z,10Z,13Z)/16:3(7Z,10Z,13Z)) [plastoglobuli] => 2 FA 16:3(7Z,10Z,13Z) chain [chloroplast] + FA 18:2(9Z,12Z) chain [chloroplast] + TG backbone [chloroplast]

66. SLIME reaction
   [GL0301] TG(18:3(9Z,12Z,15Z)/16:3(7Z,10Z,13Z)/16:3(7Z,10Z,13Z)) [plastoglobuli] => 2 FA 16:3(7Z,10Z,13Z) chain [chloroplast] + FA 18:3(9Z,12Z,15Z) chain [chloroplast] + TG backbone [chloroplast]

67. SLIME reaction
   [GL0301] TG(18:1(9Z)/16:0/18:0) [plastoglobuli] => FA 16:0 chain [chloroplast] + FA 18:0 chain [chloroplast] + FA 18:1(9Z) chain [chloroplast] + TG backbone [chloroplast]

68. SLIME reaction
   [GL0301] TG(18:1(9Z)/16:1(7Z)/18:0) [plastoglobuli] => FA 16:1(7Z) chain [chloroplast] + FA 18:0 chain [chloroplast] + FA 18:1(9Z) chain [chloroplast] + TG backbone [chloroplast]

69. SLIME reaction
   [GL0301] TG(18:1(9Z)/16:0/18:1(9Z)) [plastoglobuli] => FA 16:0 chain [chloroplast] + 2 FA 18:1(9Z) chain [chloroplast] + TG backbone [chloroplast]

70. SLIME reaction
   [GL0301] TG(16:0_18:1(9Z)_18:2(9Z,12Z)) [plastoglobuli] => FA 16:0 chain [chloroplast] + FA 18:1(9Z) chain [chloroplast] + FA 18:2(9Z,12Z) chain [chloroplast] + TG backbone [chloroplast]

71. SLIME reaction
   [GL0301] TG(16:0/18:3(9Z,12Z,15Z)/18:0) [plastoglobuli] => FA 16:0 chain [chloroplast] + FA 18:0 chain [chloroplast] + FA 18:3(9Z,12Z,15Z) chain [chloroplast] + TG backbone [chloroplast]

72. SLIME reaction
   [GL0301] TG(18:1(9Z)/16:2(7Z,10Z)/18:0) [plastoglobuli] => FA 16:2(7Z,10Z) chain [chloroplast] + FA 18:0 chain [chloroplast] + FA 18:1(9Z) chain [chloroplast] + TG backbone [chloroplast]

73. SLIME reaction
   [GL0301] TG(18:2(9Z,12Z)/16:1(7Z)/18:0) [plastoglobuli] => FA 16:1(7Z) chain [chloroplast] + FA 18:0 chain [chloroplast] + FA 18:2(9Z,12Z) chain [chloroplast] + TG backbone [chloroplast]

74. SLIME reaction
   [GL0301] TG(18:1(9Z)/16:1(7Z)/18:1(9Z)) [plastoglobuli] => FA 16:1(7Z) chain [chloroplast] + 2 FA 18:1(9Z) chain [chloroplast] + TG backbone [chloroplast]

75. SLIME reaction
   [GL0301] TG(18:2(9Z,12Z)/18:2(9Z,12Z)/16:0) [plastoglobuli] => FA 16:0 chain [chloroplast] + 2 FA 18:2(9Z,12Z) chain [chloroplast] + TG backbone [chloroplast]

76. SLIME reaction
   [GL0301] TG(16:1(7Z)_18:1(9Z)_18:2(9Z,12Z)) [plastoglobuli] => FA 16:1(7Z) chain [chloroplast] + FA 18:1(9Z) chain [chloroplast] + FA 18:2(9Z,12Z) chain [chloroplast] + TG backbone [chloroplast]

77. SLIME reaction
   [GL0301] TG(18:2(9Z,12Z)/16:2(7Z,10Z)/18:0) [plastoglobuli] => FA 16:2(7Z,10Z) chain [chloroplast] + FA 18:0 chain [chloroplast] + FA 18:2(9Z,12Z) chain [chloroplast] + TG backbone [chloroplast]

78. SLIME reaction
   [GL0301] TG(16:0_18:1(9Z)_18:3(9Z,12Z,15Z)) [plastoglobuli] => FA 16:0 chain [chloroplast] + FA 18:1(9Z) chain [chloroplast] + FA 18:3(9Z,12Z,15Z) chain [chloroplast] + TG backbone [chloroplast]

79. SLIME reaction
   [GL0301] TG(18:1(9Z)/16:2(7Z,10Z)/18:1(9Z)) [plastoglobuli] => FA 16:2(7Z,10Z) chain [chloroplast] + 2 FA 18:1(9Z) chain [chloroplast] + TG backbone [chloroplast]

80. SLIME reaction
   [GL0301] TG(16:0_18:2(9Z,12Z)_18:3(9Z,12Z,15Z)) [plastoglobuli] => FA 16:0 chain [chloroplast] + FA 18:2(9Z,12Z) chain [chloroplast] + FA 18:3(9Z,12Z,15Z) chain [chloroplast] + TG backbone [chloroplast]

81. SLIME reaction
   [GL0301] TG(16:1(7Z)_18:2(9Z,12Z)_18:2(9Z,12Z)) [plastoglobuli] => FA 16:1(7Z) chain [chloroplast] + 2 FA 18:2(9Z,12Z) chain [chloroplast] + TG backbone [chloroplast]

82. SLIME reaction
   [GL0301] TG(16:2(7Z,10Z)_18:1(9Z)_18:2(9Z,12Z)) [plastoglobuli] => FA 16:2(7Z,10Z) chain [chloroplast] + FA 18:1(9Z) chain [chloroplast] + FA 18:2(9Z,12Z) chain [chloroplast] + TG backbone [chloroplast]

83. SLIME reaction
   [GL0301] TG(18:2(9Z,12Z)/16:3(7Z,10Z,13Z)/18:0) [plastoglobuli] => FA 16:3(7Z,10Z,13Z) chain [chloroplast] + FA 18:0 chain [chloroplast] + FA 18:2(9Z,12Z) chain [chloroplast] + TG backbone [chloroplast]

84. SLIME reaction
   [GL0301] TG(18:3(9Z,12Z,15Z)/16:2(7Z,10Z)/18:0) [plastoglobuli] => FA 16:2(7Z,10Z) chain [chloroplast] + FA 18:0 chain [chloroplast] + FA 18:3(9Z,12Z,15Z) chain [chloroplast] + TG backbone [chloroplast]

85. SLIME reaction
   [GL0301] TG(18:1(9Z)/16:1(7Z)/18:3(9Z,12Z,15Z)) [plastoglobuli] => FA 16:1(7Z) chain [chloroplast] + FA 18:1(9Z) chain [chloroplast] + FA 18:3(9Z,12Z,15Z) chain [chloroplast] + TG backbone [chloroplast]

86. SLIME reaction
   [GL0301] TG(16:0_18:3(9Z,12Z,15Z)_18:3(9Z,12Z,15Z)) [plastoglobuli] => FA 16:0 chain [chloroplast] + 2 FA 18:3(9Z,12Z,15Z) chain [chloroplast] + TG backbone [chloroplast]

87. SLIME reaction
   [GL0301] TG(16:1(7Z)_18:2(9Z,12Z)_18:3(9Z,12Z,15Z)) [plastoglobuli] => FA 16:1(7Z) chain [chloroplast] + FA 18:2(9Z,12Z) chain [chloroplast] + FA 18:3(9Z,12Z,15Z) chain [chloroplast] + TG backbone [chloroplast]

88. SLIME reaction
   [GL0301] TG(16:2(7Z,10Z)_18:2(9Z,12Z)_18:2(9Z,12Z)) [plastoglobuli] => FA 16:2(7Z,10Z) chain [chloroplast] + 2 FA 18:2(9Z,12Z) chain [chloroplast] + TG backbone [chloroplast]

89. SLIME reaction
   [GL0301] TG(16:3(7Z,10Z,13Z)_18:1(9Z)_18:2(9Z,12Z)) [plastoglobuli] => FA 16:3(7Z,10Z,13Z) chain [chloroplast] + FA 18:1(9Z) chain [chloroplast] + FA 18:2(9Z,12Z) chain [chloroplast] + TG backbone [chloroplast]

90. SLIME reaction
   [GL0301] TG(18:3(9Z,12Z,15Z)/16:3(7Z,10Z,13Z)/18:0) [plastoglobuli] => FA 16:3(7Z,10Z,13Z) chain [chloroplast] + FA 18:0 chain [chloroplast] + FA 18:3(9Z,12Z,15Z) chain [chloroplast] + TG backbone [chloroplast]

91. SLIME reaction
   [GL0301] TG(16:2(7Z,10Z)_18:1(9Z)_18:3(9Z,12Z,15Z)) [plastoglobuli] => FA 16:2(7Z,10Z) chain [chloroplast] + FA 18:1(9Z) chain [chloroplast] + FA 18:3(9Z,12Z,15Z) chain [chloroplast] + TG backbone [chloroplast]

92. SLIME reaction
   [GL0301] TG(18:3(9Z,12Z,15Z)/18:3(9Z,12Z,15Z)/16:1(7Z)) [plastoglobuli] => FA 16:1(7Z) chain [chloroplast] + 2 FA 18:3(9Z,12Z,15Z) chain [chloroplast] + TG backbone [chloroplast]

93. SLIME reaction
   [GL0301] TG(16:2(7Z,10Z)_18:2(9Z,12Z)_18:3(9Z,12Z,15Z)) [plastoglobuli] => FA 16:2(7Z,10Z) chain [chloroplast] + FA 18:2(9Z,12Z) chain [chloroplast] + FA 18:3(9Z,12Z,15Z) chain [chloroplast] + TG backbone [chloroplast]

94. SLIME reaction
   [GL0301] TG(16:3(7Z,10Z,13Z)_18:2(9Z,12Z)_18:2(9Z,12Z)) [plastoglobuli] => FA 16:3(7Z,10Z,13Z) chain [chloroplast] + 2 FA 18:2(9Z,12Z) chain [chloroplast] + TG backbone [chloroplast]

95. SLIME reaction
   [GL0301] TG(18:3(9Z,12Z,15Z)/16:3(7Z,10Z,13Z)/18:1(9Z)) [plastoglobuli] => FA 16:3(7Z,10Z,13Z) chain [chloroplast] + FA 18:1(9Z) chain [chloroplast] + FA 18:3(9Z,12Z,15Z) chain [chloroplast] + TG backbone [chloroplast]

96. SLIME reaction
   [GL0301] TG(16:2(7Z,10Z)_18:3(9Z,12Z,15Z)_18:3(9Z,12Z,15Z)) [plastoglobuli] => FA 16:2(7Z,10Z) chain [chloroplast] + 2 FA 18:3(9Z,12Z,15Z) chain [chloroplast] + TG backbone [chloroplast]

97. SLIME reaction
   [GL0301] TG(16:3(7Z,10Z,13Z)_18:2(9Z,12Z)_18:3(9Z,12Z,15Z)) [plastoglobuli] => FA 16:3(7Z,10Z,13Z) chain [chloroplast] + FA 18:2(9Z,12Z) chain [chloroplast] + FA 18:3(9Z,12Z,15Z) chain [chloroplast] + TG backbone [chloroplast]

98. SLIME reaction
   [GL0301] TG(16:3(7Z,10Z,13Z)_18:3(9Z,12Z,15Z)_18:3(9Z,12Z,15Z)) [plastoglobuli] => FA 16:3(7Z,10Z,13Z) chain [chloroplast] + 2 FA 18:3(9Z,12Z,15Z) chain [chloroplast] + TG backbone [chloroplast]